De Novo Triacylglycerol Biosynthesis TG(20:4(8Z,11Z,14Z,17Z)/22:0/22:1(13Z)) (SMP0092161, PW093182)

Organism: Rattus norvegicus
Category: Metabolic

Summary:
A triglyceride (TG, triacylglycerol, TAG, or triacylglyceride) is an ester derived from glycerol and three fatty acids. Triglycerides are the main constituents of body fat in humans and other animals, as well as vegetable fat. They are also present in the blood to enable the bidirectional transference of adipose fat and blood glucose from the liver, and are a major component of human skin oils (Wikipedia). De novo biosynthesis of triglycerides is also known as the phosphatidic acid pathway, and it is mainly associated with the liver and adipose tissue. All membrane-localized enzymes are coloured dark green in the image. First, dihydroxyacetone phosphate (or glycerone phosphate) from glycolysis is used by the cytosolic enzyme glycerol-3-phosphate dehydrogenase [NAD(+)] to synthesize sn-glycerol 3-phosphate. Second, the mitochondrial outer membrane enzyme glycerol-3-phosphate acyltransferase esterifies an acyl-group to the sn-1 position of sn-glycerol 3-phosphate to form 1-acyl-sn-glycerol 3-phosphate (lysophosphatidic acid or LPA). The next three steps are localized to the endoplasmic reticulum membrane. The enzyme 1-acyl-sn-glycerol-3-phosphate acyltransferase converts LPA into phosphatidic acid (1,2-diacyl-sn-glycerol 3-phosphate) by esterifying an acyl-group to the sn-2 position of the glycerol backbone. Next, magnesium-dependent phosphatidate phosphatase catalyzes the conversion of phosphatidic acid into diacylglycerol. Last, the enzyme diacylglycerol O-acyltransferase synthesizes triacylglycerol from diacylglycerol and a fatty acyl-CoA.

Steps:
1. NADH + Dihydroxyacetone phosphate + Hydrogen Ion => NAD + Glycerol 3-phosphate; catalyst: Glycerol-3-phosphate dehydrogenase [NAD(+)], cytoplasmic (Gpd1l)
2. Eicosatetraenoyl-CoA + Glycerol 3-phosphate => Coenzyme A + LPA(20:4(8Z,11Z,14Z,17Z)/0:0); catalyst: Glycerol-3-phosphate acyltransferase 2, mitochondrial (Gpat2)
3. Transport: LPA(20:4(8Z,11Z,14Z,17Z)/0:0) [Mitochondrial Outer Membrane] => LPA(20:4(8Z,11Z,14Z,17Z)/0:0) [Endoplasmic Reticulum Membrane]
4. LPA(20:4(8Z,11Z,14Z,17Z)/0:0) + Docosanoyl-CoA => Coenzyme A + PA(20:4(8Z,11Z,14Z,17Z)/22:0); catalyst: 1-acylglycerol-3-phosphate O-acyltransferase 1
5. PA(20:4(8Z,11Z,14Z,17Z)/22:0) + Water => DG(20:4(8Z,11Z,14Z,17Z)/22:0/0:0) + Phosphate; catalyst: Lipin 2
6. DG(20:4(8Z,11Z,14Z,17Z)/22:0/0:0) + Erucoyl-CoA => Coenzyme A + TG(20:4(8Z,11Z,14Z,17Z)/22:0/22:1(13Z)); catalyst: Diacylglycerol O-acyltransferase (Dgat1)

Linked pathways:
Glycolysis via Dihydroxyacetone phosphate

Proteins:
Glycerol-3-phosphate dehydrogenase [NAD(+)] (Gpd1l, D3ZAP9); Glycerol-3-phosphate acyltransferase 2, mitochondrial (Gpat2, D3ZI76); 1-acylglycerol-3-phosphate O-acyltransferase 1; Lipin 2; Diacylglycerol O-acyltransferase 1 (Dgat1, Q9ERM3)

Metabolites:
Coenzyme A; DG(20:4(8Z,11Z,14Z,17Z)/22:0/0:0); Dihydroxyacetone phosphate; Docosanoyl-CoA; Eicosatetraenoyl-CoA; Erucoyl-CoA; Glycerol 3-phosphate; Hydrogen Ion; LPA(20:4(8Z,11Z,14Z,17Z)/0:0); NAD; NADH; PA(20:4(8Z,11Z,14Z,17Z)/22:0); Phosphate; TG(20:4(8Z,11Z,14Z,17Z)/22:0/22:1(13Z)); Water